A KEGG organism pathway
Organism: Vigna radiata (mung bean) (Eukaryotes > Plants > Eudicots > Pea family) (part 1 of 13)
The steps and any description are KEGG's general ones. This genome's genes are matched to them by orthology.

[Reaction sequence 1]
Step 1: Acetyl-[acyl-carrier protein] + Malonyl-[acyl-carrier protein] <=> Acetoacetyl-[acp]. Acetyl-[acyl-carrier protein] + Malonyl-[acyl-carrier protein] <=> Acetoacetyl-[acp] + CO2 + Acyl-carrier protein (R04355, EC 2.3.1.179). Catalysed by 3-oxoacyl-[acyl-carrier-protein] synthase II: 106766866, 106768583, 106768835, 106770822.
Step 2: Acetoacetyl-[acp] <=> (3R)-3-Hydroxybutanoyl-[acyl-carrier protein]. (3R)-3-Hydroxybutanoyl-[acyl-carrier protein] + NADP+ <=> Acetoacetyl-[acp] + NADPH + H+ (R04533, EC 1.1.1.100). Catalysed by 3-oxoacyl-[acyl-carrier protein] reductase: 106753791, 106766716, 106776194.
Step 3: (3R)-3-Hydroxybutanoyl-[acyl-carrier protein] <=> But-2-enoyl-[acyl-carrier protein]. (3R)-3-Hydroxybutanoyl-[acyl-carrier protein] <=> But-2-enoyl-[acyl-carrier protein] + H2O (R04428, EC 4.2.1.59). Catalysed by 3-hydroxyacyl-[acyl-carrier-protein] dehydratase: 106775788.
Step 4: But-2-enoyl-[acyl-carrier protein] <=> Butyryl-[acp]. Butyryl-[acp] + NAD+ <=> But-2-enoyl-[acyl-carrier protein] + NADH + H+ (R04429, EC 1.3.1.9). Catalysed by enoyl-[acyl-carrier protein] reductase I: 106755827, 106758594, 106762957. Alternatively: Butyryl-[acp] + NADP+ <=> But-2-enoyl-[acyl-carrier protein] + NADPH + H+ (R04430, EC 1.3.1.10, 1.3.1.-). Catalysed by enoyl-[acyl-carrier protein] reductase I: 106755827, 106758594, 106762957; mitochondrial enoyl-[acyl-carrier protein] reductase / trans-2-enoyl-CoA reductase: 106758776.
Step 5: Butyryl-[acp] + Malonyl-[acyl-carrier protein] <=> 3-Oxohexanoyl-[acp]. Butyryl-[acp] + Malonyl-[acyl-carrier protein] <=> 3-Oxohexanoyl-[acp] + CO2 + Acyl-carrier protein (R04952, EC 2.3.1.179). Catalysed by 3-oxoacyl-[acyl-carrier-protein] synthase II: 106766866, 106768583, 106768835, 106770822.
Step 6: 3-Oxohexanoyl-[acp] <=> (3R)-3-Hydroxyhexanoyl-[acyl-carrier protein]. (3R)-3-Hydroxyhexanoyl-[acyl-carrier protein] + NADP+ <=> 3-Oxohexanoyl-[acp] + NADPH + H+ (R04953, EC 1.1.1.100). Catalysed by 3-oxoacyl-[acyl-carrier protein] reductase: 106753791, 106766716, 106776194.
Step 7: (3R)-3-Hydroxyhexanoyl-[acyl-carrier protein] <=> trans-Hex-2-enoyl-[acp]. (3R)-3-Hydroxyhexanoyl-[acyl-carrier protein] <=> trans-Hex-2-enoyl-[acp] + H2O (R04954, EC 4.2.1.59). Catalysed by 3-hydroxyacyl-[acyl-carrier-protein] dehydratase: 106775788.
Step 8: trans-Hex-2-enoyl-[acp] <=> Hexanoyl-[acp]. Hexanoyl-[acp] + NAD+ <=> trans-Hex-2-enoyl-[acp] + NADH + H+ (R04955, EC 1.3.1.9). Catalysed by enoyl-[acyl-carrier protein] reductase I: 106755827, 106758594, 106762957. Alternatively: Hexanoyl-[acp] + NADP+ <=> trans-Hex-2-enoyl-[acp] + NADPH + H+ (R04956, EC 1.3.1.10, 1.3.1.-). Catalysed by enoyl-[acyl-carrier protein] reductase I: 106755827, 106758594, 106762957; mitochondrial enoyl-[acyl-carrier protein] reductase / trans-2-enoyl-CoA reductase: 106758776.
Step 9: Hexanoyl-[acp] + Malonyl-[acyl-carrier protein] <=> 3-Oxooctanoyl-[acp]. Hexanoyl-[acp] + Malonyl-[acyl-carrier protein] <=> 3-Oxooctanoyl-[acp] + CO2 + Acyl-carrier protein (R04957, EC 2.3.1.179). Catalysed by 3-oxoacyl-[acyl-carrier-protein] synthase II: 106766866, 106768583, 106768835, 106770822.
Step 10: 3-Oxooctanoyl-[acp] <=> (3R)-3-Hydroxyoctanoyl-[acyl-carrier protein]. (3R)-3-Hydroxyoctanoyl-[acyl-carrier protein] + NADP+ <=> 3-Oxooctanoyl-[acp] + NADPH + H+ (R04536, EC 1.1.1.100). Catalysed by 3-oxoacyl-[acyl-carrier protein] reductase: 106753791, 106766716, 106776194.
Step 11: (3R)-3-Hydroxyoctanoyl-[acyl-carrier protein] <=> trans-Oct-2-enoyl-[acp]. (3R)-3-Hydroxyoctanoyl-[acyl-carrier protein] <=> trans-Oct-2-enoyl-[acp] + H2O (R04537, EC 4.2.1.59). Catalysed by 3-hydroxyacyl-[acyl-carrier-protein] dehydratase: 106775788.
Step 12: trans-Oct-2-enoyl-[acp] <=> Octanoyl-[acp]. Octanoyl-[acp] + NAD+ <=> trans-Oct-2-enoyl-[acp] + NADH + H+ (R04958, EC 1.3.1.9). Catalysed by enoyl-[acyl-carrier protein] reductase I: 106755827, 106758594, 106762957. Alternatively: Octanoyl-[acp] + NADP+ <=> trans-Oct-2-enoyl-[acp] + NADPH + H+ (R04959, EC 1.3.1.10, 1.3.1.-). Catalysed by enoyl-[acyl-carrier protein] reductase I: 106755827, 106758594, 106762957; mitochondrial enoyl-[acyl-carrier protein] reductase / trans-2-enoyl-CoA reductase: 106758776.
Step 13: Octanoyl-[acp] + Malonyl-[acyl-carrier protein] <=> 3-Oxodecanoyl-[acp]. Octanoyl-[acp] + Malonyl-[acyl-carrier protein] <=> 3-Oxodecanoyl-[acp] + CO2 + Acyl-carrier protein (R04960, EC 2.3.1.179). Catalysed by 3-oxoacyl-[acyl-carrier-protein] synthase II: 106766866, 106768583, 106768835, 106770822.
Step 14: 3-Oxodecanoyl-[acp] <=> (3R)-3-Hydroxydecanoyl-[acyl-carrier protein]. (3R)-3-Hydroxydecanoyl-[acyl-carrier protein] + NADP+ <=> 3-Oxodecanoyl-[acp] + NADPH (R04534, EC 1.1.1.100). Catalysed by 3-oxoacyl-[acyl-carrier protein] reductase: 106753791, 106766716, 106776194.
Step 15: (3R)-3-Hydroxydecanoyl-[acyl-carrier protein] <=> trans-Dec-2-enoyl-[acp]. (3R)-3-Hydroxydecanoyl-[acyl-carrier protein] <=> trans-Dec-2-enoyl-[acp] + H2O (R04535, EC 4.2.1.59). Catalysed by 3-hydroxyacyl-[acyl-carrier-protein] dehydratase: 106775788.
Step 16: trans-Dec-2-enoyl-[acp] <=> Decanoyl-[acp]. Decanoyl-[acp] + NAD+ <=> trans-Dec-2-enoyl-[acp] + NADH + H+ (R04961, EC 1.3.1.9). Catalysed by enoyl-[acyl-carrier protein] reductase I: 106755827, 106758594, 106762957. Alternatively: Decanoyl-[acp] + NADP+ <=> trans-Dec-2-enoyl-[acp] + NADPH + H+ (R04962, EC 1.3.1.10, 1.3.1.-). Catalysed by enoyl-[acyl-carrier protein] reductase I: 106755827, 106758594, 106762957; mitochondrial enoyl-[acyl-carrier protein] reductase / trans-2-enoyl-CoA reductase: 106758776.
Step 17: Decanoyl-[acp] + Malonyl-[acyl-carrier protein] <=> 3-Oxododecanoyl-[acp]. Decanoyl-[acp] + Malonyl-[acyl-carrier protein] <=> 3-Oxododecanoyl-[acp] + CO2 + Acyl-carrier protein (R04963, EC 2.3.1.179). Catalysed by 3-oxoacyl-[acyl-carrier-protein] synthase II: 106766866, 106768583, 106768835, 106770822.
Step 18: 3-Oxododecanoyl-[acp] <=> (3R)-3-Hydroxydodecanoyl-[acyl-carrier protein]. (3R)-3-Hydroxydodecanoyl-[acyl-carrier protein] + NADP+ <=> 3-Oxododecanoyl-[acp] + NADPH + H+ (R04964, EC 1.1.1.100). Catalysed by 3-oxoacyl-[acyl-carrier protein] reductase: 106753791, 106766716, 106776194.
Step 19: (3R)-3-Hydroxydodecanoyl-[acyl-carrier protein] <=> trans-Dodec-2-enoyl-[acp]. (3R)-3-Hydroxydodecanoyl-[acyl-carrier protein] <=> trans-Dodec-2-enoyl-[acp] + H2O (R04965, EC 4.2.1.59). Catalysed by 3-hydroxyacyl-[acyl-carrier-protein] dehydratase: 106775788.
Step 20: trans-Dodec-2-enoyl-[acp] <=> Dodecanoyl-[acyl-carrier protein]. Dodecanoyl-[acyl-carrier protein] + NAD+ <=> trans-Dodec-2-enoyl-[acp] + NADH + H+ (R04724, EC 1.3.1.9). Catalysed by enoyl-[acyl-carrier protein] reductase I: 106755827, 106758594, 106762957. Alternatively: Dodecanoyl-[acyl-carrier protein] + NADP+ <=> trans-Dodec-2-enoyl-[acp] + NADPH + H+ (R04725, EC 1.3.1.10, 1.3.1.-). Catalysed by enoyl-[acyl-carrier protein] reductase I: 106755827, 106758594, 106762957; mitochondrial enoyl-[acyl-carrier protein] reductase / trans-2-enoyl-CoA reductase: 106758776.
Step 21: Dodecanoyl-[acyl-carrier protein] + Malonyl-[acyl-carrier protein] <=> 3-Oxotetradecanoyl-[acp]. Dodecanoyl-[acyl-carrier protein] + Malonyl-[acyl-carrier protein] <=> 3-Oxotetradecanoyl-[acp] + CO2 + Acyl-carrier protein (R04726, EC 2.3.1.179). Catalysed by 3-oxoacyl-[acyl-carrier-protein] synthase II: 106766866, 106768583, 106768835, 106770822.
Step 22: 3-Oxotetradecanoyl-[acp] <=> (3R)-3-Hydroxytetradecanoyl-[acyl-carrier protein]. (3R)-3-Hydroxytetradecanoyl-[acyl-carrier protein] + NADP+ <=> 3-Oxotetradecanoyl-[acp] + NADPH + H+ (R04566, EC 1.1.1.100). Catalysed by 3-oxoacyl-[acyl-carrier protein] reductase: 106753791, 106766716, 106776194.
Step 23: (3R)-3-Hydroxytetradecanoyl-[acyl-carrier protein] <=> trans-Tetradec-2-enoyl-[acp]. (3R)-3-Hydroxytetradecanoyl-[acyl-carrier protein] <=> trans-Tetradec-2-enoyl-[acp] + H2O (R04568, EC 4.2.1.59). Catalysed by 3-hydroxyacyl-[acyl-carrier-protein] dehydratase: 106775788.
Step 24: trans-Tetradec-2-enoyl-[acp] <=> Tetradecanoyl-[acp]. Tetradecanoyl-[acp] + NAD+ <=> trans-Tetradec-2-enoyl-[acp] + NADH + H+ (R04966, EC 1.3.1.9). Catalysed by enoyl-[acyl-carrier protein] reductase I: 106755827, 106758594, 106762957. Alternatively: Tetradecanoyl-[acp] + NADP+ <=> trans-Tetradec-2-enoyl-[acp] + NADPH + H+ (R04967, EC 1.3.1.10, 1.3.1.-). Catalysed by enoyl-[acyl-carrier protein] reductase I: 106755827, 106758594, 106762957; mitochondrial enoyl-[acyl-carrier protein] reductase / trans-2-enoyl-CoA reductase: 106758776.
Step 25: Tetradecanoyl-[acp] + Malonyl-[acyl-carrier protein] <=> 3-Oxohexadecanoyl-[acp]. Tetradecanoyl-[acp] + Malonyl-[acyl-carrier protein] <=> 3-Oxohexadecanoyl-[acp] + CO2 + Acyl-carrier protein (R04968, EC 2.3.1.179). Catalysed by 3-oxoacyl-[acyl-carrier-protein] synthase II: 106766866, 106768583, 106768835, 106770822.
Step 26: 3-Oxohexadecanoyl-[acp] <=> (3R)-3-Hydroxypalmitoyl-[acyl-carrier protein]. (3R)-3-Hydroxypalmitoyl-[acyl-carrier protein] + NADP+ <=> 3-Oxohexadecanoyl-[acp] + NADPH + H+ (R04543, EC 1.1.1.100). Catalysed by 3-oxoacyl-[acyl-carrier protein] reductase: 106753791, 106766716, 106776194.
Step 27: (3R)-3-Hydroxypalmitoyl-[acyl-carrier protein] <=> trans-Hexadec-2-enoyl-[acp]. (3R)-3-Hydroxypalmitoyl-[acyl-carrier protein] <=> trans-Hexadec-2-enoyl-[acp] + H2O (R04544, EC 4.2.1.59). Catalysed by 3-hydroxyacyl-[acyl-carrier-protein] dehydratase: 106775788.
Step 28: trans-Hexadec-2-enoyl-[acp] <=> Hexadecanoyl-[acp]. Hexadecanoyl-[acp] + NAD+ <=> trans-Hexadec-2-enoyl-[acp] + NADH + H+ (R04969, EC 1.3.1.9). Catalysed by enoyl-[acyl-carrier protein] reductase I: 106755827, 106758594, 106762957. Alternatively: Hexadecanoyl-[acp] + NADP+ <=> trans-Hexadec-2-enoyl-[acp] + NADPH + H+ (R04970, EC 1.3.1.10, 1.3.1.-). Catalysed by enoyl-[acyl-carrier protein] reductase I: 106755827, 106758594, 106762957; mitochondrial enoyl-[acyl-carrier protein] reductase / trans-2-enoyl-CoA reductase: 106758776.

[Reaction sequence 2]
Step 1: Palmitoyl-CoA <=> trans-Hexadec-2-enoyl-CoA. Palmitoyl-CoA + FAD <=> trans-Hexadec-2-enoyl-CoA + FADH2 (R01279, EC 1.3.3.6, 1.3.8.7). Catalysed by acyl-CoA oxidase: 106755129, 106768333, 106768402, 106774338, 106777896, 106778508, 106780644; acyl-CoA dehydrogenase: 106760127.
Step 2: trans-Hexadec-2-enoyl-CoA <=> (S)-3-Hydroxyhexadecanoyl-CoA. (S)-3-Hydroxyhexadecanoyl-CoA <=> trans-Hexadec-2-enoyl-CoA + H2O (R04738, EC 4.2.1.17). Catalysed by enoyl-CoA hydratase: 106767021; enoyl-CoA hydratase/3-hydroxyacyl-CoA dehydrogenase: 106766980, 106768824, 106773786.
Step 3: (S)-3-Hydroxyhexadecanoyl-CoA <=> 3-Oxopalmitoyl-CoA. (S)-3-Hydroxyhexadecanoyl-CoA + NAD+ <=> 3-Oxopalmitoyl-CoA + NADH + H+ (R04737, EC 1.1.1.211, 1.1.1.35). Catalysed by enoyl-CoA hydratase/3-hydroxyacyl-CoA dehydrogenase: 106766980, 106768824, 106773786.
Step 4: 3-Oxopalmitoyl-CoA <=> Tetradecanoyl-CoA + Acetyl-CoA. Tetradecanoyl-CoA + Acetyl-CoA <=> CoA + 3-Oxopalmitoyl-CoA (R03991, EC 2.3.1.16). Catalysed by acetyl-CoA acyltransferase 1: 106772635.
Step 5: Tetradecanoyl-CoA <=> trans-Tetradec-2-enoyl-CoA. Tetradecanoyl-CoA + FAD <=> trans-Tetradec-2-enoyl-CoA + FADH2 (R03990, EC 1.3.3.6, 1.3.8.7). Catalysed by acyl-CoA oxidase: 106755129, 106768333, 106768402, 106774338, 106777896, 106778508, 106780644; acyl-CoA dehydrogenase: 106760127.
Step 6: trans-Tetradec-2-enoyl-CoA <=> (S)-3-Hydroxytetradecanoyl-CoA. (S)-3-Hydroxytetradecanoyl-CoA <=> trans-Tetradec-2-enoyl-CoA + H2O (R04740, EC 4.2.1.17). Catalysed by enoyl-CoA hydratase: 106767021; enoyl-CoA hydratase/3-hydroxyacyl-CoA dehydrogenase: 106766980, 106768824, 106773786.
Step 7: (S)-3-Hydroxytetradecanoyl-CoA <=> 3-Oxotetradecanoyl-CoA. (S)-3-Hydroxytetradecanoyl-CoA + NAD+ <=> 3-Oxotetradecanoyl-CoA + NADH (R04739, EC 1.1.1.211, 1.1.1.35). Catalysed by enoyl-CoA hydratase/3-hydroxyacyl-CoA dehydrogenase: 106766980, 106768824, 106773786.
Step 8: 3-Oxotetradecanoyl-CoA <=> Lauroyl-CoA + Acetyl-CoA. Lauroyl-CoA + Acetyl-CoA <=> CoA + 3-Oxotetradecanoyl-CoA (R03858, EC 2.3.1.16). Catalysed by acetyl-CoA acyltransferase 1: 106772635.
Step 9: Lauroyl-CoA <=> 2-trans-Dodecenoyl-CoA. Lauroyl-CoA + FAD <=> 2-trans-Dodecenoyl-CoA + FADH2 (R03857, EC 1.3.3.6, 1.3.8.7). Catalysed by acyl-CoA oxidase: 106755129, 106768333, 106768402, 106774338, 106777896, 106778508, 106780644; acyl-CoA dehydrogenase: 106760127.
Step 10: 2-trans-Dodecenoyl-CoA <=> (S)-3-Hydroxydodecanoyl-CoA. (S)-3-Hydroxydodecanoyl-CoA <=> 2-trans-Dodecenoyl-CoA + H2O (R04170, EC 4.2.1.17). Catalysed by enoyl-CoA hydratase: 106767021; enoyl-CoA hydratase/3-hydroxyacyl-CoA dehydrogenase: 106766980, 106768824, 106773786.
Step 11: (S)-3-Hydroxydodecanoyl-CoA <=> 3-Oxododecanoyl-CoA. (S)-3-Hydroxydodecanoyl-CoA + NAD+ <=> 3-Oxododecanoyl-CoA + NADH + H+ (R04741, EC 1.1.1.211, 1.1.1.35). Catalysed by enoyl-CoA hydratase/3-hydroxyacyl-CoA dehydrogenase: 106766980, 106768824, 106773786.
Step 12: 3-Oxododecanoyl-CoA <=> Decanoyl-CoA + Acetyl-CoA. Decanoyl-CoA + Acetyl-CoA <=> CoA + 3-Oxododecanoyl-CoA (R04742, EC 2.3.1.16). Catalysed by acetyl-CoA acyltransferase 1: 106772635.
Step 13: Decanoyl-CoA <=> trans-Dec-2-enoyl-CoA. Decanoyl-CoA + FAD <=> trans-Dec-2-enoyl-CoA + FADH2 (R04754, EC 1.3.3.6, 1.3.8.7). Catalysed by acyl-CoA oxidase: 106755129, 106768333, 106768402, 106774338, 106777896, 106778508, 106780644; acyl-CoA dehydrogenase: 106760127.
Step 14: trans-Dec-2-enoyl-CoA <=> (S)-Hydroxydecanoyl-CoA. (S)-Hydroxydecanoyl-CoA <=> trans-Dec-2-enoyl-CoA + H2O (R04744, EC 4.2.1.17). Catalysed by enoyl-CoA hydratase: 106767021; enoyl-CoA hydratase/3-hydroxyacyl-CoA dehydrogenase: 106766980, 106768824, 106773786.
Step 15: (S)-Hydroxydecanoyl-CoA <=> 3-Oxodecanoyl-CoA. (S)-Hydroxydecanoyl-CoA + NAD+ <=> 3-Oxodecanoyl-CoA + NADH + H+ (R04743, EC 1.1.1.211, 1.1.1.35). Catalysed by enoyl-CoA hydratase/3-hydroxyacyl-CoA dehydrogenase: 106766980, 106768824, 106773786.
Step 16: 3-Oxodecanoyl-CoA <=> Octanoyl-CoA + Acetyl-CoA. Octanoyl-CoA + Acetyl-CoA <=> CoA + 3-Oxodecanoyl-CoA (R03778, EC 2.3.1.16). Catalysed by acetyl-CoA acyltransferase 1: 106772635.
Step 17: Octanoyl-CoA <=> trans-Oct-2-enoyl-CoA. Octanoyl-CoA + FAD <=> trans-Oct-2-enoyl-CoA + FADH2 (R03777, EC 1.3.3.6, 1.3.8.7). Catalysed by acyl-CoA oxidase: 106755129, 106768333, 106768402, 106774338, 106777896, 106778508, 106780644; acyl-CoA dehydrogenase: 106760127.
Step 18: trans-Oct-2-enoyl-CoA <=> (S)-3-Hydroxyoctanoyl-CoA. (S)-3-Hydroxyoctanoyl-CoA <=> trans-Oct-2-enoyl-CoA + H2O (R04746, EC 4.2.1.17). Catalysed by enoyl-CoA hydratase: 106767021; enoyl-CoA hydratase/3-hydroxyacyl-CoA dehydrogenase: 106766980, 106768824, 106773786.
Step 19: (S)-3-Hydroxyoctanoyl-CoA <=> 3-Oxooctanoyl-CoA. (S)-3-Hydroxyoctanoyl-CoA + NAD+ <=> 3-Oxooctanoyl-CoA + NADH + H+ (R04745, EC 1.1.1.211, 1.1.1.35). Catalysed by enoyl-CoA hydratase/3-hydroxyacyl-CoA dehydrogenase: 106766980, 106768824, 106773786.
Step 20: 3-Oxooctanoyl-CoA <=> Hexanoyl-CoA + Acetyl-CoA. Hexanoyl-CoA + Acetyl-CoA <=> CoA + 3-Oxooctanoyl-CoA (R04747, EC 2.3.1.16). Catalysed by acetyl-CoA acyltransferase 1: 106772635.
Step 21: Hexanoyl-CoA <=> trans-Hex-2-enoyl-CoA. Hexanoyl-CoA + FAD <=> trans-Hex-2-enoyl-CoA + FADH2 (R04751, EC 1.3.3.6, 1.3.8.7). Catalysed by acyl-CoA oxidase: 106755129, 106768333, 106768402, 106774338, 106777896, 106778508, 106780644; acyl-CoA dehydrogenase: 106760127.
Step 22: trans-Hex-2-enoyl-CoA <=> (S)-Hydroxyhexanoyl-CoA. (S)-Hydroxyhexanoyl-CoA <=> trans-Hex-2-enoyl-CoA + H2O (R04749, EC 4.2.1.17). Catalysed by enoyl-CoA hydratase: 106767021; enoyl-CoA hydratase/3-hydroxyacyl-CoA dehydrogenase: 106766980, 106768824, 106773786.
Step 23: (S)-Hydroxyhexanoyl-CoA <=> 3-Oxohexanoyl-CoA. (S)-Hydroxyhexanoyl-CoA + NAD+ <=> 3-Oxohexanoyl-CoA + NADH + H+ (R04748, EC 1.1.1.211, 1.1.1.35). Catalysed by enoyl-CoA hydratase/3-hydroxyacyl-CoA dehydrogenase: 106766980, 106768824, 106773786.
Step 24: 3-Oxohexanoyl-CoA <=> Butanoyl-CoA + Acetyl-CoA. Acetyl-CoA + Butanoyl-CoA <=> CoA + 3-Oxohexanoyl-CoA (R01177, EC 2.3.1.16, 2.3.1.9). Catalysed by acetyl-CoA C-acetyltransferase: 106764727, 106769088; acetyl-CoA acyltransferase 1: 106772635.
Step 25: Butanoyl-CoA <=> Crotonoyl-CoA. Butanoyl-CoA + FAD <=> FADH2 + Crotonoyl-CoA (R01175, EC 1.3.3.6, 1.3.8.7). Catalysed by acyl-CoA oxidase: 106755129, 106768333, 106768402, 106774338, 106777896, 106778508, 106780644; acyl-CoA dehydrogenase: 106760127.
Step 26: Crotonoyl-CoA <=> (S)-3-Hydroxybutanoyl-CoA. (S)-3-Hydroxybutanoyl-CoA <=> Crotonoyl-CoA + H2O (R03026, EC 4.2.1.17). Catalysed by enoyl-CoA hydratase: 106767021; enoyl-CoA hydratase/3-hydroxyacyl-CoA dehydrogenase: 106766980, 106768824, 106773786.
Step 27: (S)-3-Hydroxybutanoyl-CoA <=> Acetoacetyl-CoA. (S)-3-Hydroxybutanoyl-CoA + NAD+ <=> Acetoacetyl-CoA + NADH + H+ (R01975, EC 1.1.1.35). Catalysed by enoyl-CoA hydratase/3-hydroxyacyl-CoA dehydrogenase: 106766980, 106768824, 106773786.
Step 28: Acetoacetyl-CoA <=> Acetyl-CoA. 2 Acetyl-CoA <=> CoA + Acetoacetyl-CoA (R00238, EC 2.3.1.16, 2.3.1.9). Catalysed by acetyl-CoA C-acetyltransferase: 106764727, 106769088; acetyl-CoA acyltransferase 1: 106772635.

[Reaction sequence 3 (genes listed for only part of it)]
Step 1: (S)-2,3-Epoxysqualene <=> Cycloartenol (R03200, EC 5.4.99.8). Catalysed by cycloartenol synthase: 106756220, 106770354, 106774156.
Step 2: Cycloartenol <=> 24-Methylidenecycloartanol. Cycloartenol + S-Adenosyl-L-methionine <=> 24-Methylidenecycloartanol + S-Adenosyl-L-homocysteine (R07481, EC 2.1.1.41). Catalysed by sterol 24-C-methyltransferase: 106760797.
Step 3: 24-Methylidenecycloartanol <=> 3beta-Hydroxy-4beta,14alpha-dimethyl-9beta,19-cyclo-5alpha-ergost-24(24(1))-en-4alpha-carboxylate. 24-Methylidenecycloartanol + 6 Ferrocytochrome b5 + 3 Oxygen + 6 H+ <=> 3beta-Hydroxy-4beta,14alpha-dimethyl-9beta,19-cyclo-5alpha-ergost-24(24(1))-en-4alpha-carboxylate + 6 Ferricytochrome b5 + 4 H2O (R12377, EC 1.14.18.10). Catalysed by plant 4,4-dimethylsterol C-4alpha-methyl-monooxygenase: 106769322, 106779599.
Step 4: 3beta-Hydroxy-4beta,14alpha-dimethyl-9beta,19-cyclo-5alpha-ergost-24(24(1))-en-4alpha-carboxylate <=> Cycloeucalenone. 3beta-Hydroxy-4beta,14alpha-dimethyl-9beta,19-cyclo-5alpha-ergost-24(24(1))-en-4alpha-carboxylate + NAD+ <=> Cycloeucalenone + NADH + CO2 + H+ (R12371, EC 1.1.1.418). Catalysed by plant 3beta-hydroxysteroid-4alpha-carboxylate 3-dehydrogenase: 106756699, 106760856, 106776089.
Step 5: Cycloeucalenone <=> Cycloeucalenol. Reaction R12399. No gene is listed for this step.
Step 6: Cycloeucalenol <=> Obtusifoliol (R03775, EC 5.5.1.9). Catalysed by cycloeucalenol cycloisomerase: 106752757.
Step 7: Obtusifoliol <=> 4alpha-Methyl-5alpha-ergosta-8,14,24(28)-trien-3beta-ol. Obtusifoliol + 3 [Reduced NADPH---hemoprotein reductase] + 3 Oxygen <=> 4alpha-Methyl-5alpha-ergosta-8,14,24(28)-trien-3beta-ol + Formate + 3 [Oxidized NADPH---hemoprotein reductase] + 4 H2O (R05731, EC 1.14.14.154). Catalysed by sterol 14alpha-demethylase: 106774110.
Step 8: 4alpha-Methyl-5alpha-ergosta-8,14,24(28)-trien-3beta-ol <=> 4alpha-Methylfecosterol. 4alpha-Methyl-5alpha-ergosta-8,14,24(28)-trien-3beta-ol + NADPH + H+ <=> 4alpha-Methylfecosterol + NADP+ (R07483, EC 1.3.1.70). Catalysed by Delta14-sterol reductase: 106769598.
Step 9: 4alpha-Methylfecosterol <=> 24-Methylenelophenol (R07484, EC 5.3.3.5). Catalysed by cholestenol Delta-isomerase: 106764066.
Step 10: 24-Methylenelophenol <=> 24-Ethylidenelophenol. S-Adenosyl-L-methionine + 24-Methylenelophenol <=> S-Adenosyl-L-homocysteine + 24-Ethylidenelophenol (R05776, EC 2.1.1.143). Catalysed by 24-methylenesterol C-methyltransferase: 106759766, 106764655.
Step 11: 24-Ethylidenelophenol <=> 4alpha-Carboxy-stigmasta-7,24(24(1))-dien-3beta-ol. 24-Ethylidenelophenol + 6 Ferrocytochrome b5 + 3 Oxygen + 6 H+ <=> 4alpha-Carboxy-stigmasta-7,24(24(1))-dien-3beta-ol + 6 Ferricytochrome b5 + 4 H2O (R12379, EC 1.14.18.11). Catalysed by plant 4alpha-monomethylsterol monooxygenase: 106755866, 106776423.
Step 12: 4alpha-Carboxy-stigmasta-7,24(24(1))-dien-3beta-ol <=> Avenastenone. 4alpha-Carboxy-stigmasta-7,24(24(1))-dien-3beta-ol + NAD+ <=> Avenastenone + NADH + CO2 + H+ (R12376, EC 1.1.1.418). Catalysed by plant 3beta-hydroxysteroid-4alpha-carboxylate 3-dehydrogenase: 106756699, 106760856, 106776089.
Step 13: Avenastenone <=> Delta7-Avenasterol. Reaction R12401. No gene is listed for this step.
Step 14: Delta7-Avenasterol <=> 5-Dehydroavenasterol. Delta7-Avenasterol + 2 Ferrocytochrome b5 + Oxygen + 2 H+ <=> 5-Dehydroavenasterol + 2 Ferricytochrome b5 + 2 H2O (R07486, EC 1.14.19.20). Catalysed by Delta7-sterol 5-desaturase: 106765343.
Step 15: 5-Dehydroavenasterol <=> Isofucosterol (R07487, EC 1.3.1.21). Catalysed by 7-dehydrocholesterol reductase: 106772893.
Step 16: Isofucosterol <=> beta-Sitosterol. Isofucosterol + NADPH + H+ <=> beta-Sitosterol + NADP+ (R07488, EC 1.3.1.-). Catalysed by Delta24-sterol reductase: 106756367.
Step 17: From the product of step 9: 24-Methylenelophenol <=> 3beta-Hydroxyergosta-7,24(24(1))-dien-4alpha-carboxylate. 24-Methylenelophenol + 6 Ferrocytochrome b5 + 3 Oxygen + 6 H+ <=> 3beta-Hydroxyergosta-7,24(24(1))-dien-4alpha-carboxylate + 6 Ferricytochrome b5 + 4 H2O (R12378, EC 1.14.18.11). Catalysed by plant 4alpha-monomethylsterol monooxygenase: 106755866, 106776423.
Step 18: 3beta-Hydroxyergosta-7,24(24(1))-dien-4alpha-carboxylate <=> Episterone. 3beta-Hydroxyergosta-7,24(24(1))-dien-4alpha-carboxylate + NAD+ <=> Episterone + NADH + CO2 + H+ (R12375, EC 1.1.1.418). Catalysed by plant 3beta-hydroxysteroid-4alpha-carboxylate 3-dehydrogenase: 106756699, 106760856, 106776089.
Step 19: Episterone <=> Episterol. Reaction R12400. No gene is listed for this step.
Step 20: Episterol <=> 5-Dehydroepisterol. Episterol + 2 Ferrocytochrome b5 + Oxygen + 2 H+ <=> 5-Dehydroepisterol + 2 Ferricytochrome b5 + 2 H2O (R07491, EC 1.14.19.20). Catalysed by Delta7-sterol 5-desaturase: 106765343.
Step 21: 5-Dehydroepisterol <=> 24-Methylenecholesterol (R07492, EC 1.3.1.21). Catalysed by 7-dehydrocholesterol reductase: 106772893.
Step 22: 24-Methylenecholesterol <=> Campesterol. 24-Methylenecholesterol + NADPH + H+ <=> Campesterol + NADP+ (R07493, EC 1.3.1.-). Catalysed by Delta24-sterol reductase: 106756367.

[Reaction sequence 4 (genes listed for only part of it)]
Step 1: (9Z,12Z,15Z)-Octadecatrienoic acid <=> 13(S)-HPOT. (9Z,12Z,15Z)-Octadecatrienoic acid + Oxygen <=> 13(S)-HPOT (R07869, EC 1.13.11.12). Catalysed by lipoxygenase: 106756179, 106760016, 106766401, 106768893, 106773843, 106774108, 106774705, 106776123.
Step 2: 13(S)-HPOT <=> (9Z,15Z)-(13S)-12,13-Epoxyoctadeca-9,11,15-trienoic acid. 13(S)-HPOT <=> (9Z,15Z)-(13S)-12,13-Epoxyoctadeca-9,11,15-trienoic acid + H2O (R07863, EC 4.2.1.92). Catalysed by hydroperoxide dehydratase: 106756545, 106760472, 106762110, 106762935, 106778055.
Step 3: (9Z,15Z)-(13S)-12,13-Epoxyoctadeca-9,11,15-trienoic acid <=> (9S,13S,15Z)-12-Oxophyto-10,15-dienoate (R03402, EC 5.3.99.6). Catalysed by allene oxide cyclase: 106758100, 106774129, 106777743.
Step 4: (9S,13S,15Z)-12-Oxophyto-10,15-dienoate <=> (9S,13S,15Z)-12-Oxo-10,11-dihydrophyto-15-enoate. (9S,13S,15Z)-12-Oxo-10,11-dihydrophyto-15-enoate + NADP+ <=> (9S,13S,15Z)-12-Oxophyto-10,15-dienoate + NADPH + H+ (R03401, EC 1.3.1.42). Catalysed by 12-oxophytodienoic acid reductase: 106760886, 106764643, 106766957, 106769071, 106771274, 106777102, 106777103, 106777106, 106777529.
Step 5: (9S,13S,15Z)-12-Oxo-10,11-dihydrophyto-15-enoate <=> OPC8-CoA. ATP + (9S,13S,15Z)-12-Oxo-10,11-dihydrophyto-15-enoate + CoA <=> AMP + Diphosphate + OPC8-CoA (R07887, EC 6.2.1.-). Catalysed by OPC-8:0 CoA ligase 1: 106764766, 106771195.
Step 6: OPC8-CoA <=> trans-2-Enoyl-OPC8-CoA. OPC8-CoA + FAD <=> trans-2-Enoyl-OPC8-CoA + FADH2 (R07888, EC 1.3.3.6). Catalysed by acyl-CoA oxidase: 106755129, 106768333, 106768402, 106774338, 106777896, 106778508, 106780644.
Step 7: trans-2-Enoyl-OPC8-CoA => 3-Oxo-OPC8-CoA. 3-Hydroxy-OPC8-CoA <=> trans-2-Enoyl-OPC8-CoA + H2O (R07889, EC 4.2.1.17). Catalysed by enoyl-CoA hydratase/3-hydroxyacyl-CoA dehydrogenase: 106766980, 106768824, 106773786. Alternatively: 3-Hydroxy-OPC8-CoA + NAD+ <=> 3-Oxo-OPC8-CoA + NADH + H+ (R07890, EC 1.1.1.211, 1.1.1.35). Catalysed by enoyl-CoA hydratase/3-hydroxyacyl-CoA dehydrogenase: 106766980, 106768824, 106773786.
Step 8: 3-Oxo-OPC8-CoA <=> OPC6-CoA. OPC6-CoA + Acetyl-CoA <=> CoA + 3-Oxo-OPC8-CoA (R07891, EC 2.3.1.16). Catalysed by acetyl-CoA acyltransferase 1: 106772635.
Step 9: OPC6-CoA <=> trans-2-Enoyl-OPC6-CoA. OPC6-CoA + FAD <=> trans-2-Enoyl-OPC6-CoA + FADH2 (R07892, EC 1.3.3.6). Catalysed by acyl-CoA oxidase: 106755129, 106768333, 106768402, 106774338, 106777896, 106778508, 106780644.
Step 10: trans-2-Enoyl-OPC6-CoA => 3-Oxo-OPC6-CoA. 3-Hydroxy-OPC6-CoA <=> trans-2-Enoyl-OPC6-CoA + H2O (R07893, EC 4.2.1.17). Catalysed by enoyl-CoA hydratase/3-hydroxyacyl-CoA dehydrogenase: 106766980, 106768824, 106773786. Alternatively: 3-Hydroxy-OPC6-CoA + NAD+ <=> 3-Oxo-OPC6-CoA + NADH + H+ (R07894, EC 1.1.1.211, 1.1.1.35). Catalysed by enoyl-CoA hydratase/3-hydroxyacyl-CoA dehydrogenase: 106766980, 106768824, 106773786.
Step 11: 3-Oxo-OPC6-CoA <=> OPC4-CoA. OPC4-CoA + Acetyl-CoA <=> CoA + 3-Oxo-OPC6-CoA (R07895, EC 2.3.1.16). Catalysed by acetyl-CoA acyltransferase 1: 106772635.
Step 12: OPC4-CoA <=> trans-2-Enoyl-OPC4-CoA. OPC4-CoA + FAD <=> trans-2-Enoyl-OPC4-CoA + FADH2 (R07896, EC 1.3.3.6). Catalysed by acyl-CoA oxidase: 106755129, 106768333, 106768402, 106774338, 106777896, 106778508, 106780644.
Step 13: trans-2-Enoyl-OPC4-CoA => 3-Oxo-OPC4-CoA. 3-Hydroxy-OPC4-CoA <=> trans-2-Enoyl-OPC4-CoA + H2O (R07897, EC 4.2.1.17). Catalysed by enoyl-CoA hydratase/3-hydroxyacyl-CoA dehydrogenase: 106766980, 106768824, 106773786. Alternatively: 3-Hydroxy-OPC4-CoA + NAD+ <=> 3-Oxo-OPC4-CoA + NADH + H+ (R07898, EC 1.1.1.211, 1.1.1.35). Catalysed by enoyl-CoA hydratase/3-hydroxyacyl-CoA dehydrogenase: 106766980, 106768824, 106773786.
Step 14: 3-Oxo-OPC4-CoA <=> (+)-7-Isojasmonic acid CoA. (+)-7-Isojasmonic acid CoA + Acetyl-CoA <=> CoA + 3-Oxo-OPC4-CoA (R07899, EC 2.3.1.16). Catalysed by acetyl-CoA acyltransferase 1: 106772635.
Step 15: (+)-7-Isojasmonic acid CoA <=> (+)-7-Isojasmonic acid. Reaction R07902. No gene is listed for this step.

[Reaction sequence 5]
Step 1: Dolichyl phosphate <=> N-Acetyl-D-glucosaminyldiphosphodolichol. UDP-N-acetyl-alpha-D-glucosamine + Dolichyl phosphate <=> UMP + N-Acetyl-D-glucosaminyldiphosphodolichol (R05969, EC 2.7.8.15). Catalysed by UDP-N-acetylglucosamine--dolichyl-phosphate N-acetylglucosaminephosphotransferase: 106770792.
Step 2: N-Acetyl-D-glucosaminyldiphosphodolichol <=> N,N'-Chitobiosyldiphosphodolichol. UDP-N-acetyl-D-glucosamine + N-Acetyl-D-glucosaminyldiphosphodolichol <=> UDP + N,N'-Chitobiosyldiphosphodolichol (R05970, EC 2.4.1.141). Catalysed by beta-1,4-N-acetylglucosaminyltransferase: 106774201; beta-1,4-N-acetylglucosaminyltransferase: 106777043.
Step 3: N,N'-Chitobiosyldiphosphodolichol <=> (GlcNAc)2 (Man)1 (PP-Dol)1. GDP-D-mannose + N,N'-Chitobiosyldiphosphodolichol <=> GDP + G00003 (R05972, EC 2.4.1.142). Catalysed by beta-1,4-mannosyltransferase: 106762646.
Step 4: (GlcNAc)2 (Man)1 (PP-Dol)1 <=> (GlcNAc)2 (Man)2 (PP-Dol)1. GDP-D-mannose + G00003 <=> GDP + G00004 (R05973, EC 2.4.1.132). Catalysed by alpha-1,3/alpha-1,6-mannosyltransferase: 106778117.
Step 5: (GlcNAc)2 (Man)2 (PP-Dol)1 <=> (GlcNAc)2 (Man)3 (PP-Dol)1. GDP-D-mannose + G00004 <=> GDP + G00005 (R06238, EC 2.4.1.257). Catalysed by alpha-1,3/alpha-1,6-mannosyltransferase: 106778117.
Step 6: (GlcNAc)2 (Man)3 (PP-Dol)1 <=> (GlcNAc)2 (Man)4 (PP-Dol)1. G00005 + GDP-D-mannose <=> G10526 + GDP (R06127, EC 2.4.1.131). Catalysed by alpha-1,2-mannosyltransferase: 106754940.
Step 7: (GlcNAc)2 (Man)4 (PP-Dol)1 <=> (GlcNAc)2 (Man)5 (PP-Dol)1. G10526 + GDP-D-mannose <=> G00006 + GDP (R06128, EC 2.4.1.131). Catalysed by alpha-1,2-mannosyltransferase: 106754940.
Step 8: (GlcNAc)2 (Man)5 (PP-Dol)1 <=> (GlcNAc)2 (Man)6 (PP-Dol)1. Dolichyl phosphate D-mannose + G00006 <=> Dolichyl phosphate + G10595 (R06258, EC 2.4.1.258). Catalysed by alpha-1,3-mannosyltransferase: 106758012.
Step 9: (GlcNAc)2 (Man)6 (PP-Dol)1 <=> (GlcNAc)2 (Man)7 (PP-Dol)1. Dolichyl phosphate D-mannose + G10595 <=> Dolichyl phosphate + G10596 (R06259, EC 2.4.1.259). Catalysed by alpha-1,2-mannosyltransferase: 106759927.
Step 10: (GlcNAc)2 (Man)7 (PP-Dol)1 <=> (GlcNAc)2 (Man)8 (PP-Dol)1. Dolichyl phosphate D-mannose + G10596 <=> Dolichyl phosphate + G10597 (R06260, EC 2.4.1.260). Catalysed by alpha-1,6-mannosyltransferase: 106774197.
Step 11: (GlcNAc)2 (Man)8 (PP-Dol)1 <=> (GlcNAc)2 (Man)9 (PP-Dol)1. Dolichyl phosphate D-mannose + G10597 <=> Dolichyl phosphate + G00007 (R06261, EC 2.4.1.261). Catalysed by alpha-1,2-mannosyltransferase: 106759927.
Step 12: From the substrate of step 1: Dolichyl phosphate <=> Dolichyl beta-D-glucosyl phosphate. UDP-glucose + Dolichyl phosphate <=> UDP + Dolichyl beta-D-glucosyl phosphate (R01005, EC 2.4.1.117). Catalysed by dolichyl-phosphate beta-glucosyltransferase: 106758619.
Step 13: Dolichyl beta-D-glucosyl phosphate + (GlcNAc)2 (Man)9 (PP-Dol)1 <=> (Glc)1 (GlcNAc)2 (Man)9 (PP-Dol)1. Dolichyl D-glucosyl phosphate + G00007 <=> Dolichyl phosphate + G10598 (R06262, EC 2.4.1.267). Catalysed by alpha-1,3-glucosyltransferase: 106779287.
Step 14: (Glc)1 (GlcNAc)2 (Man)9 (PP-Dol)1 <=> (Glc)2 (GlcNAc)2 (Man)9 (PP-Dol)1. Dolichyl D-glucosyl phosphate + G10598 <=> Dolichyl phosphate + G10599 (R06263, EC 2.4.1.265). Catalysed by alpha-1,3-glucosyltransferase: 106755478.
Step 15: (Glc)2 (GlcNAc)2 (Man)9 (PP-Dol)1 <=> (Glc)3 (GlcNAc)2 (Man)9 (PP-Dol)1. Dolichyl D-glucosyl phosphate + G10599 <=> Dolichyl phosphate + G00008 (R06264, EC 2.4.1.256). Catalysed by alpha-1,2-glucosyltransferase: 106754554.

[Reaction sequence 6 (genes listed for only part of it)]
Step 1: L-Phenylalanine <=> trans-Cinnamate. L-Phenylalanine <=> trans-Cinnamate + Ammonia (R00697, EC 4.3.1.24). Catalysed by phenylalanine ammonia-lyase: 106755252, 106764951, 106772062, 106772504, 106778742.
Step 2: trans-Cinnamate <=> 4-Coumarate. trans-Cinnamate + [Reduced NADPH---hemoprotein reductase] + Oxygen <=> 4-Coumarate + [Oxidized NADPH---hemoprotein reductase] + H2O (R02253, EC 1.14.14.91). Catalysed by trans-cinnamate 4-monooxygenase: 106764845, 106771868, 106775017.
Step 3: New starting compound: L-Tyrosine <=> 4-Coumarate. Reaction R00737. No gene is listed for this step.
Step 4: 4-Coumarate <=> p-Coumaroyl-CoA. ATP + 4-Coumarate + CoA <=> AMP + Diphosphate + p-Coumaroyl-CoA (R01616, EC 6.2.1.12). Catalysed by 4-coumarate--CoA ligase: 106752772, 106759615, 106761921, 106767325, 106767575, 106767985, 106768751, 106769563, 106776996, 106777374, 106777872, 106778160, 106779613.
Step 5: p-Coumaroyl-CoA <=> 4-Hydroxycinnamyl aldehyde. 4-Hydroxycinnamyl aldehyde + CoA + NADP+ <=> p-Coumaroyl-CoA + NADPH + H+ (R01615, EC 1.2.1.44). Catalysed by cinnamoyl-CoA reductase: 106756054, 106756173, 106760870, 106760874, 106760875, 106760876, 106762574, 106762593, 106773575.
Step 6: 4-Hydroxycinnamyl aldehyde <=> 4-Coumaryl alcohol. 4-Hydroxycinnamyl aldehyde + NADPH + H+ <=> 4-Coumaryl alcohol + NADP+ (R07437, EC 1.1.1.195). Catalysed by cinnamyl-alcohol dehydrogenase: 106762982, 106772596, 106774042, 106775051; cinnamyl-alcohol dehydrogenase: 106752791, 106752794, 106752836, 106752853, 106774466.

The pathway described above: Metabolic pathways - Vigna radiata (mung bean)
KEGG pathway vra01100
Class: Pathway map
